One subsystem of Paenibacillus_polymyxa_IIF5SW_B3 (RamanLab/Metabolic-Modelling-of-the-ISS-Microbiome), a genome-scale metabolic model of Paenibacillus polymyxa: 13 reactions and 16 genes.
The model file names no subsystems; reactions are grouped by the subsystem or pathway that their identifiers have in BiGG, VMH, KEGG or MetaCyc, so a group may be only a fragment of its pathway.

1. N-Acetyl-D-glucosamine-6-phosphate amidohydrolase, EC 3.5.1.25
   H2O + N-Acetyl-D-glucosamine 6-phosphate ⇌ Acetate + D-Glucosamine phosphate  (cytosol)
   Genes: HUN97_17825

2. D-glucosamine-6-phosphate aminohydrolase (ketol isomerizing), EC 3.5.99.6
   H2O + D-Glucosamine phosphate → NH3 + D-fructose-6-phosphate  (cytosol)
   Genes: HUN97_17820

3. D-Glucosamine 1-phosphate 1,6-phosphomutase, EC 5.4.2.10
   D-Glucosamine1-phosphate ⇌ D-Glucosamine phosphate  (cytosol)
   Genes: HUN97_24060

4. N-Acetyl-D-glucosamine 6-phosphate 2-epimerase, EC 5.1.3.9
   N-Acetyl-D-glucosamine 6-phosphate ⇌ N-Acetylmannosamine 6-phosphate  (cytosol)
   Genes: HUN97_19945

5. ATP:N-acyl-D-mannosamine 6-phosphotransferase, EC 2.7.1.60
   ATP + N-Acetyl-D-mannosamine ⇌ ADP + H+ + N-Acetylmannosamine 6-phosphate  (cytosol)
   Genes: HUN97_19935

6. UDP-N-acetylmuramate:NADP+ oxidoreductase, EC 1.3.1.98, 1.1.1.158
   NADP + UDP-MurNAc ⇌ NADPH + H+ + UDP-N-acetylglucosamine enolpyruvate  (cytosol)
   Genes: HUN97_10135

7. Phosphoenolpyruvate:UDP-N-acetyl-D-glucosamine 1-carboxyvinyl-transferase, EC 2.5.1.7
   UDP-N-acetylglucosamine + Phosphoenolpyruvate ⇌ Phosphate + UDP-N-acetylglucosamine enolpyruvate  (cytosol)
   Genes: HUN97_25000 and HUN97_10140 and HUN97_14760

8. Acetyl-CoA:D-glucosamine-1-phosphate N-acetyltransferase, EC 2.3.1.157
   Acetyl-CoA + D-Glucosamine1-phosphate → CoA + H+ + N-Acetyl-D-glucosamine1-phosphate  (cytosol)
   Genes: HUN97_23210

9. UTP:N-acetyl-alpha-D-glucosamine-1-phosphate uridylyltransferase, EC 2.7.7.23
   UTP + N-Acetyl-D-glucosamine1-phosphate ⇌ PPi + UDP-N-acetylglucosamine  (cytosol)
   Genes: HUN97_23210

10. UDP-N-acetyl-D-glucosamine 2-epimerase, EC 3.2.1.183, 5.1.3.14
   H2O + UDP-N-acetylglucosamine → UDP + N-Acetyl-D-mannosamine  (cytosol)
   Genes: HUN97_14820 and HUN97_18010

11. N-acetyl-D-glucosamine 2-epimerase, EC 5.1.3.8, 2.7.1.59
   N-Acetyl-D-glucosamine ⇌ N-Acetyl-D-mannosamine  (cytosol)
   Genes: HUN97_15750

12. UDP-N-acetyl-D-glucosamine 4-epimerase, EC 5.1.3.7, 5.1.3.2
   UDP-N-acetylglucosamine ⇌ UDP-N-acetyl-D-galactosamine  (cytosol)
   Genes: HUN97_07900 and HUN97_17995 and HUN97_17935

13. UDP-N-acetyl-D-glucosamine 2-epimerase, EC 5.1.3.14
   UDP-N-acetylglucosamine ⇌ UDP-N-acetyl-D-mannosamine  (cytosol)
   Genes: HUN97_14820 and HUN97_18010

Genes: HUN97_14820, HUN97_18010, HUN97_07900, HUN97_17995, HUN97_17935, HUN97_17825, HUN97_19935, HUN97_17820, HUN97_19945, HUN97_10135, HUN97_25000, HUN97_10140, HUN97_14760, HUN97_23210, HUN97_15750, HUN97_24060

Subsystem: Amino sugar and nucleotide sugar metabolism